Pathway: Metabolic pathways - Mycobacterium tuberculosis CCDC5180 (part 1 of 8)
KEGG pathway mtl01100
Organism: Mycobacterium tuberculosis CCDC5180 (Prokaryotes > Bacteria > Actinomycetota > Mycobacterium)
The steps and any description are KEGG's general ones. This genome's genes are matched to them by orthology.
Class: Pathway map

Fatty acid biosynthesis, elongation (module M00083, complete in this genome)
1. Acetyl-[acyl-carrier protein] + Malonyl-[acyl-carrier protein] <=> Acetoacetyl-[acp]. Acetyl-[acyl-carrier protein] + Malonyl-[acyl-carrier protein] <=> Acetoacetyl-[acp] + CO2 + Acyl-carrier protein (R04355, EC 2.3.1.-). Catalysed by fatty acid synthase, bacteria type: CCDC5180_2298.
2. Acetoacetyl-[acp] <=> (3R)-3-Hydroxybutanoyl-[acyl-carrier protein]. (3R)-3-Hydroxybutanoyl-[acyl-carrier protein] + NADP+ <=> Acetoacetyl-[acp] + NADPH + H+ (R04533, EC 1.1.1.100, 2.3.1.-). Catalysed by 3-oxoacyl-[acyl-carrier protein] reductase: CCDC5180_0224, CCDC5180_1241, CCDC5180_3252; fatty acid synthase, bacteria type: CCDC5180_2298.
3. (3R)-3-Hydroxybutanoyl-[acyl-carrier protein] <=> But-2-enoyl-[acyl-carrier protein]. (3R)-3-Hydroxybutanoyl-[acyl-carrier protein] <=> But-2-enoyl-[acyl-carrier protein] + H2O (R04428, EC 2.3.1.-). Catalysed by fatty acid synthase, bacteria type: CCDC5180_2298.
4. But-2-enoyl-[acyl-carrier protein] <=> Butyryl-[acp]. Butyryl-[acp] + NAD+ <=> But-2-enoyl-[acyl-carrier protein] + NADH + H+ (R04429, EC 2.3.1.-). Catalysed by fatty acid synthase, bacteria type: CCDC5180_2298.
5. Butyryl-[acp] + Malonyl-[acyl-carrier protein] <=> 3-Oxohexanoyl-[acp]. Butyryl-[acp] + Malonyl-[acyl-carrier protein] <=> 3-Oxohexanoyl-[acp] + CO2 + Acyl-carrier protein (R04952, EC 2.3.1.-). Catalysed by fatty acid synthase, bacteria type: CCDC5180_2298.
6. 3-Oxohexanoyl-[acp] <=> (3R)-3-Hydroxyhexanoyl-[acyl-carrier protein]. (3R)-3-Hydroxyhexanoyl-[acyl-carrier protein] + NADP+ <=> 3-Oxohexanoyl-[acp] + NADPH + H+ (R04953, EC 1.1.1.100, 2.3.1.-). Catalysed by 3-oxoacyl-[acyl-carrier protein] reductase: CCDC5180_0224, CCDC5180_1241, CCDC5180_3252; fatty acid synthase, bacteria type: CCDC5180_2298.
7. (3R)-3-Hydroxyhexanoyl-[acyl-carrier protein] <=> trans-Hex-2-enoyl-[acp]. (3R)-3-Hydroxyhexanoyl-[acyl-carrier protein] <=> trans-Hex-2-enoyl-[acp] + H2O (R04954, EC 2.3.1.-). Catalysed by fatty acid synthase, bacteria type: CCDC5180_2298.
8. trans-Hex-2-enoyl-[acp] <=> Hexanoyl-[acp]. Hexanoyl-[acp] + NAD+ <=> trans-Hex-2-enoyl-[acp] + NADH + H+ (R04955, EC 2.3.1.-). Catalysed by fatty acid synthase, bacteria type: CCDC5180_2298.
9. Hexanoyl-[acp] + Malonyl-[acyl-carrier protein] <=> 3-Oxooctanoyl-[acp]. Hexanoyl-[acp] + Malonyl-[acyl-carrier protein] <=> 3-Oxooctanoyl-[acp] + CO2 + Acyl-carrier protein (R04957, EC 2.3.1.-). Catalysed by fatty acid synthase, bacteria type: CCDC5180_2298.
10. 3-Oxooctanoyl-[acp] <=> (3R)-3-Hydroxyoctanoyl-[acyl-carrier protein]. (3R)-3-Hydroxyoctanoyl-[acyl-carrier protein] + NADP+ <=> 3-Oxooctanoyl-[acp] + NADPH + H+ (R04536, EC 1.1.1.100, 2.3.1.-). Catalysed by 3-oxoacyl-[acyl-carrier protein] reductase: CCDC5180_0224, CCDC5180_1241, CCDC5180_3252; fatty acid synthase, bacteria type: CCDC5180_2298.
11. (3R)-3-Hydroxyoctanoyl-[acyl-carrier protein] <=> trans-Oct-2-enoyl-[acp]. (3R)-3-Hydroxyoctanoyl-[acyl-carrier protein] <=> trans-Oct-2-enoyl-[acp] + H2O (R04537, EC 2.3.1.-). Catalysed by fatty acid synthase, bacteria type: CCDC5180_2298.
12. trans-Oct-2-enoyl-[acp] <=> Octanoyl-[acp]. Octanoyl-[acp] + NAD+ <=> trans-Oct-2-enoyl-[acp] + NADH + H+ (R04958, EC 2.3.1.-). Catalysed by fatty acid synthase, bacteria type: CCDC5180_2298.
13. Octanoyl-[acp] + Malonyl-[acyl-carrier protein] <=> 3-Oxodecanoyl-[acp]. Octanoyl-[acp] + Malonyl-[acyl-carrier protein] <=> 3-Oxodecanoyl-[acp] + CO2 + Acyl-carrier protein (R04960, EC 2.3.1.-). Catalysed by fatty acid synthase, bacteria type: CCDC5180_2298.
14. 3-Oxodecanoyl-[acp] <=> (3R)-3-Hydroxydecanoyl-[acyl-carrier protein]. (3R)-3-Hydroxydecanoyl-[acyl-carrier protein] + NADP+ <=> 3-Oxodecanoyl-[acp] + NADPH (R04534, EC 1.1.1.100, 2.3.1.-). Catalysed by 3-oxoacyl-[acyl-carrier protein] reductase: CCDC5180_0224, CCDC5180_1241, CCDC5180_3252; fatty acid synthase, bacteria type: CCDC5180_2298.
15. (3R)-3-Hydroxydecanoyl-[acyl-carrier protein] <=> trans-Dec-2-enoyl-[acp]. (3R)-3-Hydroxydecanoyl-[acyl-carrier protein] <=> trans-Dec-2-enoyl-[acp] + H2O (R04535, EC 2.3.1.-). Catalysed by fatty acid synthase, bacteria type: CCDC5180_2298.
16. trans-Dec-2-enoyl-[acp] <=> Decanoyl-[acp]. Decanoyl-[acp] + NAD+ <=> trans-Dec-2-enoyl-[acp] + NADH + H+ (R04961, EC 2.3.1.-). Catalysed by fatty acid synthase, bacteria type: CCDC5180_2298.
17. Decanoyl-[acp] + Malonyl-[acyl-carrier protein] <=> 3-Oxododecanoyl-[acp]. Decanoyl-[acp] + Malonyl-[acyl-carrier protein] <=> 3-Oxododecanoyl-[acp] + CO2 + Acyl-carrier protein (R04963, EC 2.3.1.-). Catalysed by fatty acid synthase, bacteria type: CCDC5180_2298.
18. 3-Oxododecanoyl-[acp] <=> (3R)-3-Hydroxydodecanoyl-[acyl-carrier protein]. (3R)-3-Hydroxydodecanoyl-[acyl-carrier protein] + NADP+ <=> 3-Oxododecanoyl-[acp] + NADPH + H+ (R04964, EC 1.1.1.100, 2.3.1.-). Catalysed by 3-oxoacyl-[acyl-carrier protein] reductase: CCDC5180_0224, CCDC5180_1241, CCDC5180_3252; fatty acid synthase, bacteria type: CCDC5180_2298.
19. (3R)-3-Hydroxydodecanoyl-[acyl-carrier protein] <=> trans-Dodec-2-enoyl-[acp]. (3R)-3-Hydroxydodecanoyl-[acyl-carrier protein] <=> trans-Dodec-2-enoyl-[acp] + H2O (R04965, EC 2.3.1.-). Catalysed by fatty acid synthase, bacteria type: CCDC5180_2298.
20. trans-Dodec-2-enoyl-[acp] <=> Dodecanoyl-[acyl-carrier protein]. Dodecanoyl-[acyl-carrier protein] + NAD+ <=> trans-Dodec-2-enoyl-[acp] + NADH + H+ (R04724, EC 2.3.1.-). Catalysed by fatty acid synthase, bacteria type: CCDC5180_2298.
21. Dodecanoyl-[acyl-carrier protein] + Malonyl-[acyl-carrier protein] <=> 3-Oxotetradecanoyl-[acp]. Dodecanoyl-[acyl-carrier protein] + Malonyl-[acyl-carrier protein] <=> 3-Oxotetradecanoyl-[acp] + CO2 + Acyl-carrier protein (R04726, EC 2.3.1.-). Catalysed by fatty acid synthase, bacteria type: CCDC5180_2298.
22. 3-Oxotetradecanoyl-[acp] <=> (3R)-3-Hydroxytetradecanoyl-[acyl-carrier protein]. (3R)-3-Hydroxytetradecanoyl-[acyl-carrier protein] + NADP+ <=> 3-Oxotetradecanoyl-[acp] + NADPH + H+ (R04566, EC 1.1.1.100, 2.3.1.-). Catalysed by 3-oxoacyl-[acyl-carrier protein] reductase: CCDC5180_0224, CCDC5180_1241, CCDC5180_3252; fatty acid synthase, bacteria type: CCDC5180_2298.
23. (3R)-3-Hydroxytetradecanoyl-[acyl-carrier protein] <=> trans-Tetradec-2-enoyl-[acp]. (3R)-3-Hydroxytetradecanoyl-[acyl-carrier protein] <=> trans-Tetradec-2-enoyl-[acp] + H2O (R04568, EC 2.3.1.-). Catalysed by fatty acid synthase, bacteria type: CCDC5180_2298.
24. trans-Tetradec-2-enoyl-[acp] <=> Tetradecanoyl-[acp]. Tetradecanoyl-[acp] + NAD+ <=> trans-Tetradec-2-enoyl-[acp] + NADH + H+ (R04966, EC 2.3.1.-). Catalysed by fatty acid synthase, bacteria type: CCDC5180_2298.
25. Tetradecanoyl-[acp] + Malonyl-[acyl-carrier protein] <=> 3-Oxohexadecanoyl-[acp]. Tetradecanoyl-[acp] + Malonyl-[acyl-carrier protein] <=> 3-Oxohexadecanoyl-[acp] + CO2 + Acyl-carrier protein (R04968, EC 2.3.1.-). Catalysed by fatty acid synthase, bacteria type: CCDC5180_2298.
26. 3-Oxohexadecanoyl-[acp] <=> (3R)-3-Hydroxypalmitoyl-[acyl-carrier protein]. (3R)-3-Hydroxypalmitoyl-[acyl-carrier protein] + NADP+ <=> 3-Oxohexadecanoyl-[acp] + NADPH + H+ (R04543, EC 1.1.1.100, 2.3.1.-). Catalysed by 3-oxoacyl-[acyl-carrier protein] reductase: CCDC5180_0224, CCDC5180_1241, CCDC5180_3252; fatty acid synthase, bacteria type: CCDC5180_2298.
27. (3R)-3-Hydroxypalmitoyl-[acyl-carrier protein] <=> trans-Hexadec-2-enoyl-[acp]. (3R)-3-Hydroxypalmitoyl-[acyl-carrier protein] <=> trans-Hexadec-2-enoyl-[acp] + H2O (R04544, EC 2.3.1.-). Catalysed by fatty acid synthase, bacteria type: CCDC5180_2298.
28. trans-Hexadec-2-enoyl-[acp] <=> Hexadecanoyl-[acp]. Hexadecanoyl-[acp] + NAD+ <=> trans-Hexadec-2-enoyl-[acp] + NADH + H+ (R04969, EC 2.3.1.-). Catalysed by fatty acid synthase, bacteria type: CCDC5180_2298.

beta-Oxidation (module M00087, complete in this genome)
1. Palmitoyl-CoA <=> trans-Hexadec-2-enoyl-CoA. Palmitoyl-CoA + FAD <=> trans-Hexadec-2-enoyl-CoA + FADH2 (R01279, EC 1.3.8.7, 1.3.8.8). Catalysed by acyl-CoA dehydrogenase: CCDC5180_0115, CCDC5180_0138, CCDC5180_0214, CCDC5180_0891, CCDC5180_2856; long-chain-acyl-CoA dehydrogenase: CCDC5180_2470.
2. trans-Hexadec-2-enoyl-CoA <=> (S)-3-Hydroxyhexadecanoyl-CoA. (S)-3-Hydroxyhexadecanoyl-CoA <=> trans-Hexadec-2-enoyl-CoA + H2O (R04738, EC 4.2.1.17). Catalysed by enoyl-CoA hydratase: CCDC5180_0980, CCDC5180_1360, CCDC5180_2263, CCDC5180_2761; 3-hydroxyacyl-CoA dehydrogenase / enoyl-CoA hydratase / 3-hydroxybutyryl-CoA epimerase: CCDC5180_0788.
3. (S)-3-Hydroxyhexadecanoyl-CoA <=> 3-Oxopalmitoyl-CoA. (S)-3-Hydroxyhexadecanoyl-CoA + NAD+ <=> 3-Oxopalmitoyl-CoA + NADH + H+ (R04737, EC 1.1.1.35). Catalysed by 3-hydroxyacyl-CoA dehydrogenase / enoyl-CoA hydratase / 3-hydroxybutyryl-CoA epimerase: CCDC5180_0788.
4. 3-Oxopalmitoyl-CoA <=> Tetradecanoyl-CoA + Acetyl-CoA. Tetradecanoyl-CoA + Acetyl-CoA <=> CoA + 3-Oxopalmitoyl-CoA (R03991, EC 2.3.1.16). Catalysed by acetyl-CoA acyltransferase: CCDC5180_2529.
5. Tetradecanoyl-CoA <=> trans-Tetradec-2-enoyl-CoA. Tetradecanoyl-CoA + FAD <=> trans-Tetradec-2-enoyl-CoA + FADH2 (R03990, EC 1.3.8.7, 1.3.8.8). Catalysed by acyl-CoA dehydrogenase: CCDC5180_0115, CCDC5180_0138, CCDC5180_0214, CCDC5180_0891, CCDC5180_2856; long-chain-acyl-CoA dehydrogenase: CCDC5180_2470.
6. trans-Tetradec-2-enoyl-CoA <=> (S)-3-Hydroxytetradecanoyl-CoA. (S)-3-Hydroxytetradecanoyl-CoA <=> trans-Tetradec-2-enoyl-CoA + H2O (R04740, EC 4.2.1.17). Catalysed by enoyl-CoA hydratase: CCDC5180_0980, CCDC5180_1360, CCDC5180_2263, CCDC5180_2761; 3-hydroxyacyl-CoA dehydrogenase / enoyl-CoA hydratase / 3-hydroxybutyryl-CoA epimerase: CCDC5180_0788.
7. (S)-3-Hydroxytetradecanoyl-CoA <=> 3-Oxotetradecanoyl-CoA. (S)-3-Hydroxytetradecanoyl-CoA + NAD+ <=> 3-Oxotetradecanoyl-CoA + NADH (R04739, EC 1.1.1.35). Catalysed by 3-hydroxyacyl-CoA dehydrogenase / enoyl-CoA hydratase / 3-hydroxybutyryl-CoA epimerase: CCDC5180_0788.
8. 3-Oxotetradecanoyl-CoA <=> Lauroyl-CoA + Acetyl-CoA. Lauroyl-CoA + Acetyl-CoA <=> CoA + 3-Oxotetradecanoyl-CoA (R03858, EC 2.3.1.16). Catalysed by acetyl-CoA acyltransferase: CCDC5180_2529.
9. Lauroyl-CoA <=> 2-trans-Dodecenoyl-CoA. Lauroyl-CoA + FAD <=> 2-trans-Dodecenoyl-CoA + FADH2 (R03857, EC 1.3.8.7, 1.3.8.8). Catalysed by acyl-CoA dehydrogenase: CCDC5180_0115, CCDC5180_0138, CCDC5180_0214, CCDC5180_0891, CCDC5180_2856; long-chain-acyl-CoA dehydrogenase: CCDC5180_2470.
10. 2-trans-Dodecenoyl-CoA <=> (S)-3-Hydroxydodecanoyl-CoA. (S)-3-Hydroxydodecanoyl-CoA <=> 2-trans-Dodecenoyl-CoA + H2O (R04170, EC 4.2.1.17). Catalysed by enoyl-CoA hydratase: CCDC5180_0980, CCDC5180_1360, CCDC5180_2263, CCDC5180_2761; 3-hydroxyacyl-CoA dehydrogenase / enoyl-CoA hydratase / 3-hydroxybutyryl-CoA epimerase: CCDC5180_0788.
11. (S)-3-Hydroxydodecanoyl-CoA <=> 3-Oxododecanoyl-CoA. (S)-3-Hydroxydodecanoyl-CoA + NAD+ <=> 3-Oxododecanoyl-CoA + NADH + H+ (R04741, EC 1.1.1.35). Catalysed by 3-hydroxyacyl-CoA dehydrogenase / enoyl-CoA hydratase / 3-hydroxybutyryl-CoA epimerase: CCDC5180_0788.
12. 3-Oxododecanoyl-CoA <=> Decanoyl-CoA + Acetyl-CoA. Decanoyl-CoA + Acetyl-CoA <=> CoA + 3-Oxododecanoyl-CoA (R04742, EC 2.3.1.16). Catalysed by acetyl-CoA acyltransferase: CCDC5180_2529.
13. Decanoyl-CoA <=> trans-Dec-2-enoyl-CoA. Decanoyl-CoA + FAD <=> trans-Dec-2-enoyl-CoA + FADH2 (R04754, EC 1.3.8.7, 1.3.8.8). Catalysed by acyl-CoA dehydrogenase: CCDC5180_0115, CCDC5180_0138, CCDC5180_0214, CCDC5180_0891, CCDC5180_2856; long-chain-acyl-CoA dehydrogenase: CCDC5180_2470.
14. trans-Dec-2-enoyl-CoA <=> (S)-Hydroxydecanoyl-CoA. (S)-Hydroxydecanoyl-CoA <=> trans-Dec-2-enoyl-CoA + H2O (R04744, EC 4.2.1.17). Catalysed by enoyl-CoA hydratase: CCDC5180_0980, CCDC5180_1360, CCDC5180_2263, CCDC5180_2761; 3-hydroxyacyl-CoA dehydrogenase / enoyl-CoA hydratase / 3-hydroxybutyryl-CoA epimerase: CCDC5180_0788.
15. (S)-Hydroxydecanoyl-CoA <=> 3-Oxodecanoyl-CoA. Reaction R04743. No gene is listed for this step.
16. 3-Oxodecanoyl-CoA <=> Octanoyl-CoA + Acetyl-CoA. Octanoyl-CoA + Acetyl-CoA <=> CoA + 3-Oxodecanoyl-CoA (R03778, EC 2.3.1.16). Catalysed by acetyl-CoA acyltransferase: CCDC5180_2529.
17. Octanoyl-CoA <=> trans-Oct-2-enoyl-CoA. Octanoyl-CoA + FAD <=> trans-Oct-2-enoyl-CoA + FADH2 (R03777, EC 1.3.8.7, 1.3.8.8). Catalysed by acyl-CoA dehydrogenase: CCDC5180_0115, CCDC5180_0138, CCDC5180_0214, CCDC5180_0891, CCDC5180_2856; long-chain-acyl-CoA dehydrogenase: CCDC5180_2470.
18. trans-Oct-2-enoyl-CoA <=> (S)-3-Hydroxyoctanoyl-CoA. (S)-3-Hydroxyoctanoyl-CoA <=> trans-Oct-2-enoyl-CoA + H2O (R04746, EC 4.2.1.17). Catalysed by enoyl-CoA hydratase: CCDC5180_0980, CCDC5180_1360, CCDC5180_2263, CCDC5180_2761; 3-hydroxyacyl-CoA dehydrogenase / enoyl-CoA hydratase / 3-hydroxybutyryl-CoA epimerase: CCDC5180_0788.
19. (S)-3-Hydroxyoctanoyl-CoA <=> 3-Oxooctanoyl-CoA. (S)-3-Hydroxyoctanoyl-CoA + NAD+ <=> 3-Oxooctanoyl-CoA + NADH + H+ (R04745, EC 1.1.1.35). Catalysed by 3-hydroxyacyl-CoA dehydrogenase / enoyl-CoA hydratase / 3-hydroxybutyryl-CoA epimerase: CCDC5180_0788.
20. 3-Oxooctanoyl-CoA <=> Hexanoyl-CoA + Acetyl-CoA. Hexanoyl-CoA + Acetyl-CoA <=> CoA + 3-Oxooctanoyl-CoA (R04747, EC 2.3.1.16). Catalysed by acetyl-CoA acyltransferase: CCDC5180_2529.
21. Hexanoyl-CoA <=> trans-Hex-2-enoyl-CoA. Hexanoyl-CoA + FAD <=> trans-Hex-2-enoyl-CoA + FADH2 (R04751, EC 1.3.8.7, 1.3.8.8). Catalysed by acyl-CoA dehydrogenase: CCDC5180_0115, CCDC5180_0138, CCDC5180_0214, CCDC5180_0891, CCDC5180_2856; long-chain-acyl-CoA dehydrogenase: CCDC5180_2470.
22. trans-Hex-2-enoyl-CoA <=> (S)-Hydroxyhexanoyl-CoA. (S)-Hydroxyhexanoyl-CoA <=> trans-Hex-2-enoyl-CoA + H2O (R04749, EC 4.2.1.17). Catalysed by enoyl-CoA hydratase: CCDC5180_0980, CCDC5180_1360, CCDC5180_2263, CCDC5180_2761; 3-hydroxyacyl-CoA dehydrogenase / enoyl-CoA hydratase / 3-hydroxybutyryl-CoA epimerase: CCDC5180_0788.
23. (S)-Hydroxyhexanoyl-CoA <=> 3-Oxohexanoyl-CoA. (S)-Hydroxyhexanoyl-CoA + NAD+ <=> 3-Oxohexanoyl-CoA + NADH + H+ (R04748, EC 1.1.1.35). Catalysed by 3-hydroxyacyl-CoA dehydrogenase / enoyl-CoA hydratase / 3-hydroxybutyryl-CoA epimerase: CCDC5180_0788.
24. 3-Oxohexanoyl-CoA <=> Butanoyl-CoA + Acetyl-CoA. Acetyl-CoA + Butanoyl-CoA <=> CoA + 3-Oxohexanoyl-CoA (R01177, EC 2.3.1.16, 2.3.1.9). Catalysed by acetyl-CoA C-acetyltransferase: CCDC5180_0225, CCDC5180_0787, CCDC5180_0836, CCDC5180_0984, CCDC5180_1217, CCDC5180_1702, CCDC5180_3216, CCDC5180_3239, CCDC5180_3249; acetyl-CoA acyltransferase: CCDC5180_2529.
25. Butanoyl-CoA <=> Crotonoyl-CoA. Butanoyl-CoA + FAD <=> FADH2 + Crotonoyl-CoA (R01175, EC 1.3.8.7). Catalysed by acyl-CoA dehydrogenase: CCDC5180_0115, CCDC5180_0138, CCDC5180_0214, CCDC5180_0891, CCDC5180_2856.
26. Crotonoyl-CoA <=> (S)-3-Hydroxybutanoyl-CoA. (S)-3-Hydroxybutanoyl-CoA <=> Crotonoyl-CoA + H2O (R03026, EC 4.2.1.17). Catalysed by enoyl-CoA hydratase: CCDC5180_0980, CCDC5180_1360, CCDC5180_2263, CCDC5180_2761; 3-hydroxyacyl-CoA dehydrogenase / enoyl-CoA hydratase / 3-hydroxybutyryl-CoA epimerase: CCDC5180_0788.
27. (S)-3-Hydroxybutanoyl-CoA <=> Acetoacetyl-CoA. (S)-3-Hydroxybutanoyl-CoA + NAD+ <=> Acetoacetyl-CoA + NADH + H+ (R01975, EC 1.1.1.35). Catalysed by 3-hydroxyacyl-CoA dehydrogenase / enoyl-CoA hydratase / 3-hydroxybutyryl-CoA epimerase: CCDC5180_0788.
28. Acetoacetyl-CoA <=> Acetyl-CoA. 2 Acetyl-CoA <=> CoA + Acetoacetyl-CoA (R00238, EC 2.3.1.16, 2.3.1.9). Catalysed by acetyl-CoA C-acetyltransferase: CCDC5180_0225, CCDC5180_0787, CCDC5180_0836, CCDC5180_0984, CCDC5180_1217, CCDC5180_1702, CCDC5180_3216, CCDC5180_3239, CCDC5180_3249; acetyl-CoA acyltransferase: CCDC5180_2529.

Citrate cycle (TCA cycle, Krebs cycle) (module M00009, complete in this genome)
1. Acetyl-CoA + Oxaloacetate <=> Citrate. Citrate + CoA <=> Acetyl-CoA + H2O + Oxaloacetate (R00351, EC 2.3.3.1). Catalysed by citrate synthase: CCDC5180_0814, CCDC5180_0821, CCDC5180_1036.
2. Citrate <=> Isocitrate. Citrate <=> cis-Aconitate + H2O (R01325, EC 4.2.1.3). Catalysed by aconitate hydratase: CCDC5180_1363. Then: Isocitrate <=> cis-Aconitate + H2O (R01900, EC 4.2.1.3). Catalysed by aconitate hydratase: CCDC5180_1363. Alternatively: Citrate <=> Isocitrate (R01324, EC 4.2.1.3). Catalysed by aconitate hydratase: CCDC5180_1363.
3. Isocitrate <=> 2-Oxoglutarate. Isocitrate + NADP+ <=> Oxalosuccinate + NADPH + H+ (R01899, EC 1.1.1.42). Catalysed by isocitrate dehydrogenase: CCDC5180_0060, CCDC5180_3047. Then: Oxalosuccinate <=> 2-Oxoglutarate + CO2 (R00268, EC 1.1.1.42). Catalysed by isocitrate dehydrogenase: CCDC5180_0060, CCDC5180_3047. Alternatively: Isocitrate + NADP+ <=> 2-Oxoglutarate + CO2 + NADPH + H+ (R00267, EC 1.1.1.42). Catalysed by isocitrate dehydrogenase: CCDC5180_0060, CCDC5180_3047.
4. 2-Oxoglutarate + Enzyme N6-(lipoyl)lysine => [Dihydrolipoyllysine-residue succinyltransferase] S-succinyldihydrolipoyllysine. 2-Oxoglutarate + Thiamin diphosphate <=> 3-Carboxy-1-hydroxypropyl-ThPP + CO2 (R00621, EC 1.2.4.2). Catalysed by multifunctional 2-oxoglutarate metabolism enzyme: CCDC5180_1144. Then: 3-Carboxy-1-hydroxypropyl-ThPP + Enzyme N6-(lipoyl)lysine <=> [Dihydrolipoyllysine-residue succinyltransferase] S-succinyldihydrolipoyllysine + Thiamin diphosphate (R03316, EC 1.2.4.2). Catalysed by multifunctional 2-oxoglutarate metabolism enzyme: CCDC5180_1144. Alternatively: 2-Oxoglutarate + Enzyme N6-(lipoyl)lysine <=> [Dihydrolipoyllysine-residue succinyltransferase] S-succinyldihydrolipoyllysine + CO2 (R01700, EC 1.2.4.2). Catalysed by multifunctional 2-oxoglutarate metabolism enzyme: CCDC5180_1144.
5. [Dihydrolipoyllysine-residue succinyltransferase] S-succinyldihydrolipoyllysine => Succinyl-CoA + Enzyme N6-(dihydrolipoyl)lysine. Succinyl-CoA + Enzyme N6-(dihydrolipoyl)lysine <=> CoA + [Dihydrolipoyllysine-residue succinyltransferase] S-succinyldihydrolipoyllysine (R02570, EC 2.3.1.61). Catalysed by multifunctional 2-oxoglutarate metabolism enzyme: CCDC5180_1144.
6. Enzyme N6-(dihydrolipoyl)lysine <=> Enzyme N6-(lipoyl)lysine. Enzyme N6-(dihydrolipoyl)lysine + NAD+ <=> Enzyme N6-(lipoyl)lysine + NADH + H+ (R07618, EC 1.8.1.4). Catalysed by dihydrolipoyl dehydrogenase: CCDC5180_0427.
* Alternative to steps 4-5: 2-Oxoglutarate <=> Succinyl-CoA. 2 Reduced ferredoxin + Succinyl-CoA + CO2 + 2 H+ <=> 2 Oxidized ferredoxin + 2-Oxoglutarate + CoA (R01197, EC 1.2.7.11, 1.2.7.3). Catalysed by 2-oxoglutarate/2-oxoacid ferredoxin oxidoreductase subunit alpha: CCDC5180_2236; 2-oxoglutarate/2-oxoacid ferredoxin oxidoreductase subunit beta: CCDC5180_2235.
7. Succinyl-CoA <=> Succinate. ATP + Succinate + CoA <=> ADP + Orthophosphate + Succinyl-CoA (R00405, EC 6.2.1.5). Catalysed by succinyl-CoA synthetase alpha subunit: CCDC5180_0869; succinyl-CoA synthetase beta subunit: CCDC5180_0868.
8. Succinate <=> Fumarate. Quinone + Succinate <=> Hydroquinone + Fumarate (R02164, EC 1.3.5.1). Catalysed by succinate dehydrogenase flavoprotein subunit: CCDC5180_0230, CCDC5180_3028; succinate dehydrogenase iron-sulfur subunit: CCDC5180_0229, CCDC5180_3029; succinate dehydrogenase cytochrome b subunit: CCDC5180_3026; succinate dehydrogenase membrane anchor subunit: CCDC5180_3027; succinate dehydrogenase flavoprotein subunit: CCDC5180_1436; succinate dehydrogenase iron-sulfur subunit: CCDC5180_1437; succinate dehydrogenase subunit C: CCDC5180_1438; succinate dehydrogenase subunit D: CCDC5180_1439.
9. Fumarate <=> (S)-Malate. (S)-Malate <=> Fumarate + H2O (R01082, EC 4.2.1.2). Catalysed by fumarate hydratase, class II: CCDC5180_1006.
10. (S)-Malate <=> Oxaloacetate. (S)-Malate + NAD+ <=> Oxaloacetate + NADH + H+ (R00342, EC 1.1.1.37). Catalysed by malate dehydrogenase: CCDC5180_1139. Alternatively: (S)-Malate + Quinone <=> Oxaloacetate + Hydroquinone (R00361, EC 1.1.5.4). Catalysed by malate dehydrogenase (quinone): CCDC5180_2581.

Pentose phosphate pathway (Pentose phosphate cycle) (module M00004, complete in this genome)
1. beta-D-Glucose 6-phosphate <=> D-Glucono-1,5-lactone 6-phosphate. beta-D-Glucose 6-phosphate + NADP+ <=> D-Glucono-1,5-lactone 6-phosphate + NADPH + H+ (R02736, EC 1.1.1.363, 1.1.1.49). Catalysed by glucose-6-phosphate 1-dehydrogenase: CCDC5180_1025, CCDC5180_1334. Alternatively: beta-D-Glucose 6-phosphate + NAD+ <=> D-Glucono-1,5-lactone 6-phosphate + NADH + H+ (R10907, EC 1.1.1.363). Catalysed by glucose-6-phosphate 1-dehydrogenase: CCDC5180_1025, CCDC5180_1334.
2. D-Glucono-1,5-lactone 6-phosphate <=> 6-Phospho-D-gluconate. D-Glucono-1,5-lactone 6-phosphate + H2O <=> 6-Phospho-D-gluconate (R02035, EC 3.1.1.31). Catalysed by 6-phosphogluconolactonase: CCDC5180_1332.
3. 6-Phospho-D-gluconate <=> D-Ribulose 5-phosphate. 6-Phospho-D-gluconate + NADP+ <=> D-Ribulose 5-phosphate + CO2 + NADPH + H+ (R01528, EC 1.1.1.44). Catalysed by 6-phosphogluconate dehydrogenase: CCDC5180_1026, CCDC5180_1680. Alternatively: 6-Phospho-D-gluconate + NAD+ <=> D-Ribulose 5-phosphate + CO2 + NADH + H+ (R10221, EC 1.1.1.343). Catalysed by 6-phosphogluconate dehydrogenase: CCDC5180_1026, CCDC5180_1680.
4. D-Ribulose 5-phosphate <=> D-Xylulose 5-phosphate (R01529, EC 5.1.3.1). Catalysed by ribulose-phosphate 3-epimerase: CCDC5180_1296.
5. From the product of step 3: D-Ribulose 5-phosphate <=> D-Ribose 5-phosphate. D-Ribose 5-phosphate <=> D-Ribulose 5-phosphate (R01056, EC 5.3.1.6). Catalysed by ribose 5-phosphate isomerase B: CCDC5180_2246.
6. D-Ribose 5-phosphate + D-Xylulose 5-phosphate <=> Sedoheptulose 7-phosphate + D-Glyceraldehyde 3-phosphate. Sedoheptulose 7-phosphate + D-Glyceraldehyde 3-phosphate <=> D-Ribose 5-phosphate + D-Xylulose 5-phosphate (R01641, EC 2.2.1.1). Catalysed by transketolase: CCDC5180_1336.
7. Sedoheptulose 7-phosphate + D-Glyceraldehyde 3-phosphate <=> D-Erythrose 4-phosphate + D-Fructose 6-phosphate (R08575, EC 2.2.1.2). Catalysed by transaldolase: CCDC5180_1335.
8. D-Erythrose 4-phosphate + D-Xylulose 5-phosphate <=> D-Fructose 6-phosphate + D-Glyceraldehyde 3-phosphate. D-Fructose 6-phosphate + D-Glyceraldehyde 3-phosphate <=> D-Erythrose 4-phosphate + D-Xylulose 5-phosphate (R01067, EC 2.2.1.1). Catalysed by transketolase: CCDC5180_1336.
9. D-Fructose 6-phosphate <=> alpha-D-Glucose 6-phosphate. alpha-D-Glucose 6-phosphate <=> D-Fructose 6-phosphate (R13199, EC 5.3.1.9). Catalysed by glucose-6-phosphate isomerase: CCDC5180_0865.
10. alpha-D-Glucose 6-phosphate <=> beta-D-Glucose 6-phosphate (R02739, EC 5.3.1.9). Catalysed by glucose-6-phosphate isomerase: CCDC5180_0865.

Valine/isoleucine biosynthesis, pyruvate => valine / 2-oxobutanoate => isoleucine (module M00019, complete in this genome)
1. Pyruvate <=> (S)-2-Acetolactate. (S)-2-Acetolactate + CO2 <=> 2 Pyruvate (R00226, EC 2.2.1.6). Catalysed by acetolactate synthase I/II/III large subunit: CCDC5180_2723, CCDC5180_3166, CCDC5180_3202; acetolactate synthase I/III small subunit: CCDC5180_2722.
2. (S)-2-Acetolactate <=> 3-Hydroxy-3-methyl-2-oxobutanoic acid (R05071, EC 1.1.1.86). Catalysed by ketol-acid reductoisomerase: CCDC5180_2721.
3. 3-Hydroxy-3-methyl-2-oxobutanoic acid => (R)-2,3-Dihydroxy-3-methylbutanoate. (R)-2,3-Dihydroxy-3-methylbutanoate + NADP+ <=> 3-Hydroxy-3-methyl-2-oxobutanoic acid + NADPH + H+ (R04440, EC 1.1.1.86). Catalysed by ketol-acid reductoisomerase: CCDC5180_2721.
* Alternative to steps 2-3: (S)-2-Acetolactate => (R)-2,3-Dihydroxy-3-methylbutanoate. (R)-2,3-Dihydroxy-3-methylbutanoate + NADP+ <=> (S)-2-Acetolactate + NADPH + H+ (R04439, EC 1.1.1.86). Catalysed by ketol-acid reductoisomerase: CCDC5180_2721.
4. (R)-2,3-Dihydroxy-3-methylbutanoate <=> 3-Methyl-2-oxobutanoic acid. (R)-2,3-Dihydroxy-3-methylbutanoate <=> 3-Methyl-2-oxobutanoic acid + H2O (R04441, EC 4.2.1.9). Catalysed by dihydroxy-acid dehydratase: CCDC5180_0173.
5. 3-Methyl-2-oxobutanoic acid <=> L-Valine. L-Valine + 2-Oxoglutarate <=> 3-Methyl-2-oxobutanoic acid + L-Glutamate (R01214, EC 2.6.1.42). Catalysed by branched-chain amino acid aminotransferase: CCDC5180_2018.
6. New starting compound: 2-Oxobutanoate <=> (S)-2-Aceto-2-hydroxybutanoate. Pyruvate + 2-Oxobutanoate <=> (S)-2-Aceto-2-hydroxybutanoate + CO2 (R08648, EC 2.2.1.6). Catalysed by acetolactate synthase I/II/III large subunit: CCDC5180_2723, CCDC5180_3166, CCDC5180_3202; acetolactate synthase I/III small subunit: CCDC5180_2722.
7. (S)-2-Aceto-2-hydroxybutanoate <=> (R)-3-Hydroxy-3-methyl-2-oxopentanoate (R05069, EC 1.1.1.86). Catalysed by ketol-acid reductoisomerase: CCDC5180_2721.
8. (R)-3-Hydroxy-3-methyl-2-oxopentanoate => (R)-2,3-Dihydroxy-3-methylpentanoate. (R)-2,3-Dihydroxy-3-methylpentanoate + NADP+ <=> (R)-3-Hydroxy-3-methyl-2-oxopentanoate + NADPH + H+ (R05068, EC 1.1.1.86). Catalysed by ketol-acid reductoisomerase: CCDC5180_2721.
9. (R)-2,3-Dihydroxy-3-methylpentanoate <=> (S)-3-Methyl-2-oxopentanoic acid. (R)-2,3-Dihydroxy-3-methylpentanoate <=> (S)-3-Methyl-2-oxopentanoic acid + H2O (R05070, EC 4.2.1.9). Catalysed by dihydroxy-acid dehydratase: CCDC5180_0173.
10. (S)-3-Methyl-2-oxopentanoic acid <=> L-Isoleucine. L-Isoleucine + 2-Oxoglutarate <=> (S)-3-Methyl-2-oxopentanoic acid + L-Glutamate (R02199, EC 2.6.1.42). Catalysed by branched-chain amino acid aminotransferase: CCDC5180_2018.

Glycolysis (Embden-Meyerhof pathway), glucose => pyruvate (module M00001, complete in this genome)
1. alpha-D-Glucose <=> alpha-D-Glucose 6-phosphate. ATP + alpha-D-Glucose <=> ADP + alpha-D-Glucose 6-phosphate (R01786, EC 2.7.1.2). Catalysed by glucokinase: CCDC5180_0600. Alternatively: Polyphosphate + alpha-D-Glucose <=> Polyphosphate + alpha-D-Glucose 6-phosphate (R02189, EC 2.7.1.63). Catalysed by polyphosphate glucokinase: CCDC5180_2453.
2. alpha-D-Glucose 6-phosphate <=> D-Fructose 6-phosphate. Reaction R13199 (CCDC5180_0865), as in step 9 of module M00004.
3. D-Fructose 6-phosphate <=> D-Fructose 1,6-bisphosphate. ATP + D-Fructose 6-phosphate <=> ADP + D-Fructose 1,6-bisphosphate (R00756, EC 2.7.1.11). Catalysed by 6-phosphofructokinase 2: CCDC5180_1853; ATP-dependent phosphofructokinase / diphosphate-dependent phosphofructokinase: CCDC5180_2730.
4. D-Fructose 1,6-bisphosphate <=> Glycerone phosphate + D-Glyceraldehyde 3-phosphate (R01068, EC 4.1.2.13). Catalysed by fructose-bisphosphate aldolase, class II: CCDC5180_0336.
5. Glycerone phosphate <=> D-Glyceraldehyde 3-phosphate. D-Glyceraldehyde 3-phosphate <=> Glycerone phosphate (R01015, EC 5.3.1.1). Catalysed by triosephosphate isomerase (TIM): CCDC5180_1325.
6. D-Glyceraldehyde 3-phosphate <=> 3-Phospho-D-glyceroyl phosphate. D-Glyceraldehyde 3-phosphate + Orthophosphate + NAD+ <=> 3-Phospho-D-glyceroyl phosphate + NADH + H+ (R01061, EC 1.2.1.12). Catalysed by glyceraldehyde 3-phosphate dehydrogenase (phosphorylating): CCDC5180_1323.
7. 3-Phospho-D-glyceroyl phosphate <=> 3-Phospho-D-glycerate. ATP + 3-Phospho-D-glycerate <=> ADP + 3-Phospho-D-glyceroyl phosphate (R01512, EC 2.7.2.3). Catalysed by phosphoglycerate kinase: CCDC5180_1324.
8. 3-Phospho-D-glycerate <=> 2-Phospho-D-glycerate. 2-Phospho-D-glycerate <=> 3-Phospho-D-glycerate (R01518, EC 5.4.2.11). Catalysed by 2,3-bisphosphoglycerate-dependent phosphoglycerate mutase: CCDC5180_0451.
9. 2-Phospho-D-glycerate <=> Phosphoenolpyruvate. 2-Phospho-D-glycerate <=> Phosphoenolpyruvate + H2O (R00658, EC 4.2.1.11). Catalysed by enolase 1/2/3: CCDC5180_0938.
10. Phosphoenolpyruvate <=> Pyruvate. ATP + Pyruvate <=> ADP + Phosphoenolpyruvate (R00200, EC 2.7.1.40). Catalysed by pyruvate kinase: CCDC5180_1482.

Lysine biosynthesis, succinyl-DAP pathway, aspartate => lysine (module M00016, complete in this genome)
1. L-Aspartate <=> 4-Phospho-L-aspartate. ATP + L-Aspartate <=> ADP + 4-Phospho-L-aspartate (R00480, EC 2.7.2.4). Catalysed by aspartate kinase: CCDC5180_3392.
2. 4-Phospho-L-aspartate <=> L-Aspartate 4-semialdehyde. L-Aspartate 4-semialdehyde + Orthophosphate + NADP+ <=> 4-Phospho-L-aspartate + NADPH + H+ (R02291, EC 1.2.1.11). Catalysed by aspartate-semialdehyde dehydrogenase: CCDC5180_3391.
3. L-Aspartate 4-semialdehyde <=> (2S,4S)-4-Hydroxy-2,3,4,5-tetrahydrodipicolinate. L-Aspartate 4-semialdehyde + Pyruvate <=> (2S,4S)-4-Hydroxy-2,3,4,5-tetrahydrodipicolinate + H2O (R10147, EC 4.3.3.7). Catalysed by 4-hydroxy-tetrahydrodipicolinate synthase: CCDC5180_2497.
4. (2S,4S)-4-Hydroxy-2,3,4,5-tetrahydrodipicolinate <=> 2,3,4,5-Tetrahydrodipicolinate. 2,3,4,5-Tetrahydrodipicolinate + NAD+ + H2O <=> (2S,4S)-4-Hydroxy-2,3,4,5-tetrahydrodipicolinate + NADH + H+ (R04198, EC 1.17.1.8). Catalysed by 4-hydroxy-tetrahydrodipicolinate reductase: CCDC5180_2513. Alternatively: 2,3,4,5-Tetrahydrodipicolinate + NADP+ + H2O <=> (2S,4S)-4-Hydroxy-2,3,4,5-tetrahydrodipicolinate + NADPH + H+ (R04199, EC 1.17.1.8). Catalysed by 4-hydroxy-tetrahydrodipicolinate reductase: CCDC5180_2513.
5. 2,3,4,5-Tetrahydrodipicolinate <=> N-Succinyl-2-L-amino-6-oxoheptanedioate. Succinyl-CoA + 2,3,4,5-Tetrahydrodipicolinate + H2O <=> CoA + N-Succinyl-2-L-amino-6-oxoheptanedioate (R04365, EC 2.3.1.117). Catalysed by 2,3,4,5-tetrahydropyridine-2,6-dicarboxylate N-succinyltransferase: CCDC5180_1102.
6. N-Succinyl-2-L-amino-6-oxoheptanedioate <=> N-Succinyl-LL-2,6-diaminoheptanedioate. N-Succinyl-LL-2,6-diaminoheptanedioate + 2-Oxoglutarate <=> N-Succinyl-2-L-amino-6-oxoheptanedioate + L-Glutamate (R04475, EC 2.6.1.17). Catalysed by acetylornithine/N-succinyldiaminopimelate aminotransferase: CCDC5180_1519; N-succinyldiaminopimelate aminotransferase: CCDC5180_0786.
